One subsystem of Model Exported from COBRA Toolbox (emilpaulitz/PCM), a genome-scale metabolic model of an organism or community that the file does not name: 4 reactions.

- Homocysteine + Serine + 0.447825 prot_standard -> H2O, water + Cystathionine in the chloroplast. L-serine hydro-lyase (adding homocysteine; L-cystathionine-forming) (EC 4.2.1.22), no gene assigned. Evidence and GPR from Uniprot or BRENDA
- H2O, water + Cystathionine + 0.447825 prot_standard -> Homocysteine + Serine in the chloroplast. L-serine hydro-lyase (adding homocysteine; L-cystathionine-forming) (reversible) (EC 4.2.1.22), no gene assigned. Evidence and GPR from Uniprot or BRENDA
- Succinate + Cystathionine + 0.447825 prot_standard -> Cysteine + O-Succinyl-L-homoserine in the chloroplast. O-succinyl-L-homoserine succinate-lyase (adding cysteine) (reversible) (EC 2.5.1.48), no gene assigned. Imported from aragem model, gpr from Uniprot
- Cysteine + O-Succinyl-L-homoserine + 0.447825 prot_standard -> Succinate + Cystathionine in the chloroplast. O-succinyl-L-homoserine succinate-lyase (adding cysteine) (EC 2.5.1.48), no gene assigned. Imported from aragem model, gpr from Uniprot

Subsystem: MetaCyc:homocysteine and cysteine interconversion